One subsystem of AGORA2 Enterococcus faecalis Com1, a genome-scale metabolic model of Enterococcus faecalis Com1, version 2.01: 11 reactions and 10 genes.

1. D-Fructose 1-Phosphate D-Glyceraldehyde-3-Phosphate-Lyase, EC 4.1.2.13
   D-Fructose 1-phosphate ⇌ Dihydroxyacetone phosphate + D-Glyceraldehyde  (cytosol)
   Genes: UO1_RS09585
   Rhea 30854; KEGG R02568; MetaNetX MNXR99460

2. Rhamnulose-1-phosphate aldolase, EC 4.1.2.19
   L-Rhamnulose 1-phosphate ⇌ Dihydroxyacetone phosphate + (S)-lactaldehyde  (cytosol)
   Genes: UO1_RS05725
   MetaNetX MNXR84117

3. Hexokinase (D-Mannose:ATP), EC 2.7.1.1, 2.7.1.7
   ATP + D-Mannose → ADP + H+ + D-Mannose 6-phosphate  (cytosol)
   Rhea 11031; KEGG R01326; MetaNetX MNXR95795

4. Mannose-6-Phosphate Isomerase, EC 5.3.1.8
   D-Mannose 6-phosphate ⇌ D-Fructose 6-phosphate  (cytosol)
   Genes: UO1_RS14780
   KEGG R01819; MetaNetX MNXR101382

5. mannitol-1-phosphate 5-dehydrogenase, EC 1.1.1.17
   D-Mannitol 1-phosphate + NAD+ ⇌ D-Fructose 6-phosphate + H+ + NADH  (cytosol)
   Genes: UO1_RS05620
   MetaNetX MNXR83262

6. sorbitol-6-phosphate dehydrogenase, EC 1.1.1.140
   NAD+ + D-Sorbitol 6-phosphate ⇌ D-Fructose 6-phosphate + H+ + NADH  (cytosol)
   Genes: UO1_RS03600
   MetaNetX MNXR84172

7. Phosphomannomutase, EC 5.4.2.8
   D-Mannose 1-phosphate ⇌ D-Mannose 6-phosphate  (cytosol)
   Genes: UO1_RS14170
   Rhea 11143; KEGG R01818; MetaNetX MNXR101729

8. L-rhamnose isomerase, EC 5.3.1.14
   L-Rhamnose ⇌ L-Rhamnulose  (cytosol)
   Genes: UO1_RS05720
   MetaNetX MNXR4630

9. rhamnulokinase, EC 2.7.1.5
   ATP + L-Rhamnulose → ADP + H+ + L-Rhamnulose 1-phosphate  (cytosol)
   Genes: UO1_RS05715
   MetaNetX MNXR4631

10. xylose isomerase, EC 5.3.1.5
   D-glucose ⇌ D-Fructose  (cytosol)
   Genes: UO1_RS06255
   MetaNetX MNXR93649

11. Hexokinase (D-Fructose:ATP), EC 2.7.1.1, 2.7.1.4
   ATP + D-Fructose → ADP + D-Fructose 6-phosphate + H+  (cytosol)
   Genes: UO1_RS09640
   KEGG R00867; MetaNetX MNXR100614

Subsystem: Fructose and mannose metabolism